Propanoate metabolism in Escherichia coli P0299438 11
Subsystem of AGORA2 Escherichia coli P0299438 11, a genome-scale metabolic model of Escherichia coli P0299438 11, version 2.01. It holds 11 reactions and 14 genes.

1. Acetoacetyl Coenzyme A:Acetate Coa-Transferase, EC 6.2.1.16
   Acetoacetate + ATP + CoA => Acetoacetyl-CoA + AMP + Diphosphate  (cytosol)
   Genes: (ECP029943811_RS16995 or ECP029943811_RS09880) and unknown gene

2. Methylmalonyl-CoA mutase, EC 5.4.99.2
   Succinyl-CoA <=> (R)-methylmalonyl-CoA(5-)  (cytosol)
   Genes: ECP029943811_RS16050

3. 2-Oxobutanoate formate lyase, EC 2.3.1.54
   2-Oxobutanoate + CoA => Formate + Propanoyl-CoA  (cytosol)
   Genes: (ECP029943811_RS22180 or ECP029943811_RS04685 or ECP029943811_RS17690) or ECP029943811_RS17690

4. 2-Methylcitrate Synthase, EC 2.3.3.5
   H2O + Oxaloacetate + Propanoyl-CoA => 2-methylcitrate(3-) + CoA + H+  (cytosol)
   Genes: ECP029943811_RS01775

5. 2-methylcitrate dehydratase, EC 4.2.1.79
   2-methylcitrate(3-) => (Z)-but-2-ene-1,2,3-tricarboxylate + H2O  (cytosol)
   Genes: ECP029943811_RS01780

6. 2-methylisocitrate dehydratase, EC 4.2.1.99
   (Z)-but-2-ene-1,2,3-tricarboxylate + H2O => (2S,3R)-3-hydroxybutane-1,2,3-tricarboxylate  (cytosol)

7. methylisocitrate lyase, EC 4.1.3.30
   (2S,3R)-3-hydroxybutane-1,2,3-tricarboxylate <=> Pyruvate + Succinate  (cytosol)
   Genes: ECP029943811_RS01770

8. Phosphate acetyltransferase, EC 2.3.1.8
   phosphate + Propanoyl-CoA => CoA + Propanoyl phosphate  (cytosol)
   Genes: ECP029943811_RS12735

9. Propionate kinase, EC 2.7.2.1
   ADP + Propanoyl phosphate <=> ATP + Propionate  (cytosol)
   Genes: (ECP029943811_RS17695 or ECP029943811_RS12730) or ECP029943811_RS17695

10. Acetate Coenzyme A Ligase (ADP-Forming), EC 6.2.1.13
   ATP + CoA + Propionate => ADP + phosphate + Propanoyl-CoA  (cytosol)
   Genes: ECP029943811_RS01785 and ECP029943811_RS22805

11. Acetyl Coenzyme A Synthase (Propionate), EC 6.2.1.17
   ATP + CoA + Propionate => AMP + Propanoyl-CoA + Diphosphate  (cytosol)
   Genes: ECP029943811_RS01785